PWY-8275 in an organism or community that the file does not name
Subsystem of filtered-Reactions.tbl (DriesClose/Validation-PaRMMoSaHN), a genome-scale metabolic model of an organism or community that the file does not name. It holds 3 reactions and 1 gene.

1. pyruvate ferredoxin oxidoreductase, EC 1.2.7.1, 1.2.7.2
   CO2 + H+ + Acetyl-CoA + 2 Reducedferredoxin <-> Pyruvate + CoA + 2 Oxidizedferredoxin  (cytosol)
   Genes: KMAKEL_18850

2. PDH2, EC 1.2.7.1, 1.2.7.2
   Pyruvate + 2 H+ + CoA + FMN -> CO2 + Acetyl-CoA + FMNH2  (cytosol)
   Genes: KMAKEL_18850

3. 2-oxobutanoate:ferredoxin 2-oxidoreductase (CoA-propionylating), EC 1.2.7.1, 1.2.7.2
   CoA + 2-Oxobutyrate + 2 Oxidizedferredoxin -> CO2 + H+ + Propionyl-CoA + 2 Reducedferredoxin  (cytosol)
   Genes: KMAKEL_18850